EMBL GEMs Sphingomonas paucimobilis NBRC 13935: Carbohydrates and related molecules
Organism: Sphingomonas paucimobilis NBRC 13935
6 reactions and 3 genes.
The model file names no subsystems; reactions are grouped by the subsystem or pathway that their identifiers have in BiGG, VMH, KEGG or MetaCyc, so a group may be only a fragment of its pathway.

1. Aldehyde dehydrogenase  propanal  NAD (ALDD3)
   H2O + NAD+ + Propanal → 2 H+ + NADH + Propionate (n-C3:0)  (cytosol)
   Genes: I6G65_RS10995

2. Aldehyde dehydrogenase  aminoacetaldehyde  NAD (ALDD31_1)
   H2O + NAD+ + Aminoacetaldehyde → Glycine + H+ + NADH  (cytosol)
   Genes: I6G65_RS10995

3. Aldehyde dehydrogenase  hexanal  NAD (ALDD6), EC 1.2.1.3, 1.2.1.36, 1.2.1.48
   H2O + NAD+ + Hexanal → 2 H+ + Hexanoate (n-C6:0) + NADH  (cytosol)
   Genes: I6G65_RS10995

4. Inositol catabolic reactions  lumped (INSCR)
   ATP + 2-Inosose → ADP + Dihydroxyacetone phosphate + 2 H+ + Malonate semialdehyde  (cytosol)

5. Alpha N arabinofuranosidase (LAAF)
   3 H2O + Alpha L Arabinan → 3 L-Arabinose  (extracellular space)
   Genes: I6G65_RS10265

6. Maltodextrin glucosidase  dextrin (MLTG6)
   2 H2O + Dextrin → 2 D-Glucose  (cytosol)
   Genes: I6G65_RS19490

Genes: I6G65_RS10995, I6G65_RS10265, I6G65_RS19490